# Carotenoid biosynthesis - Sinorhizobium meliloti AK83
KEGG pathway smk00906
Organism: Sinorhizobium meliloti AK83 (Prokaryotes > Bacteria > Alphaproteobacteria > Sinorhizobium)
The steps and any description are KEGG's general ones. This genome's genes are matched to them by orthology.
Class: Metabolism > Metabolism of terpenoids and polyketides

## Reactions
- Geranylgeranyl diphosphate => Prephytoene diphosphate. 2 Geranylgeranyl diphosphate <=> Diphosphate + Prephytoene diphosphate (R02065, EC 2.5.1.32). Catalysed by 15-cis-phytoene synthase: Sinme_1343.
- Prephytoene diphosphate => 15-cis-Phytoene. Prephytoene diphosphate <=> Diphosphate + 15-cis-Phytoene (R04218, EC 2.5.1.32). Catalysed by 15-cis-phytoene synthase: Sinme_1343.
- Prephytoene diphosphate => 15-cis-Phytoene. Prephytoene diphosphate <=> all-trans-Phytoene + Diphosphate (R07270, EC 2.5.1.32). Catalysed by 15-cis-phytoene synthase: Sinme_1343.
